Organism: Neisseria elongata
Category: Metabolite Pathway / Metabolic
Propagated by homology from SMP0653498

Description:
The metabolism of 1-Acyl-sn-glycero-3-phosphoethanolamine compounds represents a tightly coordinated sequence of biosynthetic and degradative processes that connect lipid metabolism with central carbon pathways such as glycolysis. The pathway typically begins with the formation of glycerol 3-phosphate, generated through the NADPH-dependent reduction of dihydroxyacetone phosphate (DHAP) by glycerol-3-phosphate dehydrogenase, linking the lipid pathway to glycolytic intermediates. This glycerol 3-phosphate then serves as a foundational scaffold for phospholipid biosynthesis. In the first acylation step, glycerol-3-phosphate acyltransferase transfers an acyl group from a corresponding acyl-CoA (such as lauroyl-, myristoyl-, or palmitoyl-CoA) to the sn-1 position, producing a lysophosphatidic acid (LysoPA) species. A second acyl chain, typically unsaturated, is added at the sn-2 position by 1-acylglycerol-3-phosphate O-acyltransferase, forming a fully acylated phosphatidic acid (PA). This PA is then activated by CDP-diglyceride synthetase using cytidine triphosphate (CTP) to yield CDP-diacylglycerol (CDP-DG), a key intermediate in the biosynthesis of phospholipids. Through the action of phosphatidylserine synthase, L-serine is incorporated to form phosphatidylserine (PS), which is subsequently decarboxylated by phosphatidylserine decarboxylase to produce phosphatidylethanolamine (PE). This PE can then undergo N-acylation of its ethanolamine headgroup, catalyzed by phospholipase A1, which transfers an additional acyl group (often saturated) from an acyl-CoA to form 1-Acyl-sn-glycero-3-phosphoethanolamine (N-acyl-PE). At this point, the N-acyl-PE molecule may function as a membrane-associated signaling or structural lipid. However, it can also be routed back into central metabolism. Glycerophosphoryl diester phosphodiesterase hydrolyzes the compound to yield 1-acyl-sn-glycerol 3-phosphate, ethanolamine, and a proton. The liberated ethanolamine is further catabolized by ethanolamine ammonia-lyase, which converts it into acetaldehyde and ammonia. Acetaldehyde is then oxidized by acetaldehyde dehydrogenase in the presence of NAD⁺ and Coenzyme A to form acetyl-CoA, a core metabolic intermediate that feeds directly into the TCA cycle or glycolysis via the acetyl-CoA.

Pathway: 1-Acyl-sn-glycero-3-phosphoglycerol (N-C14:1) metabolism (SMP0695672)